# Selenocompound metabolism - Campylobacter jejuni subsp. jejuni 00-2426
KEGG pathway cjej00450
Organism: Campylobacter jejuni subsp. jejuni 00-2426 (Prokaryotes > Bacteria > Campylobacterota > Campylobacter)
The steps and any description are KEGG's general ones. This genome's genes are matched to them by orthology.
Class: Metabolism > Metabolism of other amino acids

Reactions
  Hydrogen selenide => Selenophosphoric acid. ATP + Hydrogen selenide + H2O <=> AMP + Selenophosphoric acid + Orthophosphate (R03595, EC 2.7.9.3). Catalysed by selenide, water dikinase: N564_01498.
  L-Seryl-tRNA(Sec) + Selenophosphoric acid => L-Selenocysteinyl-tRNA(Sec). L-Seryl-tRNA(Sec) + Selenophosphoric acid <=> L-Selenocysteinyl-tRNA(Sec) + Orthophosphate (R08219, EC 2.9.1.1). Catalysed by L-seryl-tRNA(Ser) seleniumtransferase: N564_01374.
  Selenate => Adenylyl selenate. ATP + Selenate <=> Diphosphate + Adenylyl selenate (R04929, EC 2.7.7.4). Catalysed by sulfate adenylyltransferase: N564_01596.
  L-Selenocystathionine => Selenohomocysteine. L-Selenocystathionine + H2O <=> Selenohomocysteine + Ammonia + Pyruvate (R04941, EC 4.4.1.13). Catalysed by cysteine-S-conjugate beta-lyase: N564_01389.
  Selenohomocysteine => L-Selenomethionine. Selenohomocysteine + 5-Methyltetrahydropteroyltri-L-glutamate <=> L-Selenomethionine + Tetrahydropteroyltri-L-glutamate (R09365, EC 2.1.1.14). Catalysed by 5-methyltetrahydropteroyltriglutamate--homocysteine methyltransferase: N564_01164.
  L-Selenomethionine => Selenomethionyl-tRNA(Met). ATP + L-Selenomethionine + tRNA(Met) <=> AMP + Diphosphate + Selenomethionyl-tRNA(Met) (R04773, EC 6.1.1.10). Catalysed by methionyl-tRNA synthetase: N564_00814.
  Selenite => Hydrogen selenide. Hydrogen selenide + 3 NADP+ + 3 H2O <=> Selenite + 3 NADPH + 5 H+ (R03596, EC 1.8.1.9). Catalysed by thioredoxin reductase (NADPH): N564_00138, N564_00545.
  Methylselenic acid => Methaneselenol. 2 NADPH + 2 H+ + Methylselenic acid <=> 2 NADP+ + 2 H2O + Methaneselenol (R09372, EC 1.8.1.9). Catalysed by thioredoxin reductase (NADPH): N564_00138, N564_00545.
